allOutput (diCenzo-GC/S_meliloti_pSymA_swapping): Aminoacyl-tRNA biosynthesis
Organism: an organism or community that the file does not name
21 reactions and 22 genes.
The model file names no subsystems; reactions are grouped by the subsystem or pathway that their identifiers have in BiGG, VMH, KEGG or MetaCyc, so a group may be only a fragment of its pathway.

1. L-Tyrosyl-tRNA(Tyr) synthetase, EC 6.1.1.1
   tRNA(Tyr) + H+ + ATP + L-Tyrosine → PPi + AMP + L-Tyrosyl-tRNA(Tyr)  (cytosol)
   Genes: Annotation_Ak83.CDS.12462

2. L-Alanyl-tRNA(Ala) synthetase, EC 6.1.1.7
   tRNA(Ala) + H+ + ATP + L-Alanine → PPi + AMP + L-Alanyl-tRNA  (cytosol)
   Genes: Annotation_Ak83.CDS.12521

3. L-Arginyl-tRNA(Arg) synthetase, EC 6.1.1.19
   tRNA(Arg) + H+ + ATP + L-Arginine → PPi + AMP + L-Arginyl-tRNA  (cytosol)
   Genes: Annotation_Ak83.CDS.12143

4. L-Aspartyl-tRNA(Asn) synthetase, EC 6.1.1.23
   tRNA(Asp) + H+ + ATP + L-Aspartate → PPi + AMP + Asp-tRNA(Asn)  (cytosol)
   Genes: unknown gene

5. L-Aspartyl-tRNA(Asn) amidotransferase, EC 6.3.5.6
   H2O + ATP + Asp-tRNA(Asn) + L-Asparagine → H+ + Phosphate + ADP + L-Glutamate + Asn-tRNA(Asn)  (cytosol)
   Genes: Annotation_Ak83.CDS.4752 and Annotation_Ak83.CDS.11924 and Annotation_Ak83.CDS.11923

6. L-Glutamyl-tRNA(Gln) synthetase, EC 6.1.1.24
   tRNA(Gln) + H+ + ATP + L-Glutamate → PPi + AMP + Glu-tRNA(Gln)  (cytosol)
   Genes: unknown gene

7. L-Glutamyl-tRNA(Gln) amidotransferase, EC 6.3.5.7
   H2O + ATP + L-Glutamine + Glu-tRNA(Gln) → H+ + Phosphate + ADP + L-Glutamate + Gln-tRNA(Gln)  (cytosol)
   Genes: Annotation_Ak83.CDS.4752 and Annotation_Ak83.CDS.11924 and Annotation_Ak83.CDS.11923

8. L-Cysteinyl-tRNA(Cys) synthetase, EC 6.1.1.16
   tRNA(Cys) + H+ + ATP + L-Cysteine → PPi + AMP + L-Cysteinyl-tRNA(Cys)  (cytosol)
   Genes: Annotation_Ak83.CDS.11724

9. L-Glycyl-tRNA(Gly) synthetase, EC 6.1.1.14
   tRNA(Gly) + H+ + ATP + Glycine → PPi + AMP + Glycyl-tRNA(Gly)  (cytosol)
   Genes: Annotation_Ak83.CDS.11379 and Annotation_Ak83.CDS.11375

10. L-Histidyl-tRNA(His) synthetase, EC 6.1.1.21
   tRNA(His) + H+ + ATP + L-Histidine → PPi + AMP + L-Histidyl-tRNA(His)  (cytosol)
   Genes: Annotation_Ak83.CDS.11312

11. L-Isoleucyl:tRNA(Ile) synthetase, EC 6.1.1.5
   tRNA(Ile) + H+ + ATP + L-Isoleucine → PPi + AMP + L-Isoleucyl-tRNA(Ile)  (cytosol)
   Genes: Annotation_Ak83.CDS.11323

12. L-Leucyl-tRNA(Leu) synthetase, EC 6.1.1.4
   tRNA(Leu) + H+ + ATP + L-Leucine → PPi + AMP + L-Leucyl-tRNA  (cytosol)
   Genes: Annotation_Ak83.CDS.14132

13. L-Lysyl-tRNA(Lys) synthetase, EC 6.1.1.6
   tRNA(Lys) + H+ + ATP + L-Lysine → PPi + AMP + L-Lysyl-tRNA  (cytosol)
   Genes: Annotation_Ak83.CDS.13766

14. L-Methionyl-tRNA(Met) synthetase, EC 6.1.1.10
   tRNA(Met) + H+ + ATP + L-Methionine → PPi + AMP + L-Methionyl-tRNA  (cytosol)
   Genes: Annotation_Ak83.CDS.12317

15. L-Phenylalanyl-tRNA(Phe) synthetase, EC 6.1.1.20
   tRNA(Phe) + H+ + ATP + L-Phenylalanine → PPi + AMP + L-Phenylalanyl-tRNA(Phe)  (cytosol)
   Genes: Annotation_Ak83.CDS.14425 and Annotation_Ak83.CDS.14426

16. L-Prolyl-tRNA(Pro) synthetase, EC 6.1.1.15
   tRNA(Pro) + H+ + ATP + L-Proline → PPi + AMP + L-Prolyl-tRNA(Pro)  (cytosol)
   Genes: Annotation_Ak83.CDS.11899

17. L-Seryl-tRNA(Ser) synthetase, EC 6.1.1.11
   tRNA(Ser) + H+ + ATP + L-Serine → PPi + AMP + L-Seryl-tRNA(Ser)  (cytosol)
   Genes: Annotation_Ak83.CDS.12152

18. L-Threonyl-tRNA(Thr) synthetase, EC 6.1.1.3
   tRNA(Thr) + H+ + ATP + L-Threonine → PPi + AMP + L-Threonyl-tRNA(Thr)  (cytosol)
   Genes: Annotation_Ak83.CDS.12042

19. L-Tryptophanyl-tRNA(Trp) synthetase, EC 6.1.1.2
   tRNA(Trp) + H+ + ATP + L-Tryptophan → PPi + AMP + L-Tryptophanyl-tRNA(Trp)  (cytosol)
   Genes: Annotation_Ak83.CDS.10853

20. L-Valyl-tRNA(Val) synthetase, EC 6.1.1.9
   tRNA(Val) + H+ + ATP + L-Valine → PPi + AMP + L-Valyl-tRNA(Val)  (cytosol)
   Genes: Annotation_Ak83.CDS.12136

21. L-Aspartyl-tRNA(Asp) synthetase, EC 6.1.1.12, 6.1.1.23
   tRNA(Asp) + H+ + ATP + L-Aspartate → PPi + AMP + L-Aspartyl-tRNA(Asp)  (cytosol)
   Genes: Annotation_Ak83.CDS.11807